Lachnobacterium_bovis_C6A12_[LacbovC6A12_FD]-draft (thh32/MiMiC2): mixed acid fermentation
Organism: Lachnobacterium bovis C6A12
20 reactions and 7 genes.

reaction | equation | compartment | EC | gene rule | PMID
ATP:pyruvate 2-O-phosphotransferase | H+ + ADP + Phosphoenolpyruvate → Pyruvate + ATP | cytosol | 2.7.1.40 | scaffold00011_50514_51926 | -
Acetyl-CoA:formate C-acetyltransferase | Pyruvate + CoA → Acetyl-CoA + Formate | cytosol | 2.3.1.54 | scaffold00005_179834_182065 | -
acetyl-CoA:phosphate acetyltransferase | Phosphate + Acetyl-CoA ⇌ CoA + Acetylphosphate | cytosol | 2.3.1.8 | scaffold00005_158143_159111 | -
ATP:acetate phosphotransferase | ATP + Acetate ⇌ ADP + Acetylphosphate | cytosol | 2.7.2.15, 2.7.2.1 | scaffold00010_49862_51052 | -
GTP:pyruvate 2-O-phosphotransferase | H+ + Phosphoenolpyruvate + GDP → Pyruvate + GTP | cytosol | 2.7.1.40 | scaffold00011_50514_51926 | -
CTP:pyruvate 2-O-phosphotransferase | H+ + Phosphoenolpyruvate + CDP → Pyruvate + CTP | cytosol | 2.7.1.40 | scaffold00011_50514_51926 | -
UTP:pyruvate 2-O-phosphotransferase | H+ + Phosphoenolpyruvate + UDP → Pyruvate + UTP | cytosol | 2.7.1.40 | scaffold00011_50514_51926 | -
ITP:pyruvate 2-O-phosphotransferase | H+ + Phosphoenolpyruvate + IDP → Pyruvate + ITP | cytosol | 2.7.1.40 | scaffold00011_50514_51926 | -
dATP:pyruvate 2-O-phosphotransferase | H+ + Phosphoenolpyruvate + dADP → Pyruvate + dATP | cytosol | 2.7.1.40 | scaffold00011_50514_51926 | -
citrate hydroxymutase | Citrate ⇌ Isocitrate | cytosol | 4.2.1.3, 4.2.1.4 | scaffold00009_9708_11861 | -
isocitrate hydro-lyase (cis-aconitate-forming) | Isocitrate ⇌ H2O + cis-Aconitate | cytosol | 4.2.1.3, 4.2.1.4 | scaffold00009_9708_11861 | -
citrate hydro-lyase (cis-aconitate-forming) | Citrate ⇌ H2O + cis-Aconitate | cytosol | 4.2.1.3, 4.2.1.4 | scaffold00009_9708_11861 | -
isocitrate hydro-lyase (cis-aconitate-forming) | D-threo-Isocitric acid ⇌ H2O + cis-Aconitate | cytosol | 4.2.1.3, 4.2.1.4 | scaffold00009_9708_11861 | -
isocitrate hydro-lyase (cis-aconitate-forming) | D-erythro-Isocitric acid ⇌ H2O + cis-Aconitate | cytosol | 4.2.1.3, 4.2.1.4 | scaffold00009_9708_11861 | -
dGTP:pyruvate 2-O-phosphotransferase | H+ + Phosphoenolpyruvate + dGDP → Pyruvate + dGTP | cytosol | 2.7.1.40 | scaffold00011_50514_51926 | -
NTP:pyruvate O2-phosphotransferase | H+ + Phosphoenolpyruvate + NDP → Pyruvate + NTP | cytosol | 2.7.1.40 | scaffold00011_50514_51926 | -
Propane-1,3-diol:NAD+ 1-oxidoreductase | H+ + NADH + Propanal ⇌ NAD + Optal | cytosol | 1.1.1.202 | scaffold00003_5758_6798 or scaffold00007_162968_161769 | -
propanoyl-CoA:formate C-propanoyltransferase | CoA + 2-Oxobutyrate → Formate + Propionyl-CoA | cytosol | 2.3.1.54 | scaffold00005_179834_182065 | -
citrate hydroxymutase | Citrate ⇌ D-threo-Isocitric acid | cytosol | 4.2.1.3, 4.2.1.4 | scaffold00009_9708_11861 | -
citrate hydroxymutase | Citrate ⇌ D-erythro-Isocitric acid | cytosol | 4.2.1.3, 4.2.1.4 | scaffold00009_9708_11861 | -

Genes: scaffold00011_50514_51926, scaffold00005_179834_182065, scaffold00005_158143_159111, scaffold00010_49862_51052, scaffold00009_9708_11861, scaffold00003_5758_6798, scaffold00007_162968_161769